121114_Recon2betaRecon (opencobra/cobratoolbox): Tryptophan metabolism
Organism: Homo sapiens
70 reactions and 56 genes.

reaction | equation | compartment | EC | gene rule | PMID
5HXKYNDCL: 5-Hydroxykynurenamine decarboxy-lyase | H+ + 5-hydroxykynurenine => CO2 + 5-Hydroxykynurenamine | cytosol | 4.1.1.28 | DDC | -
5HXKYNOXDA: 5-Hydroxykynurenamine:oxygen oxidoreductase(deaminating)(flavin-containing) | O2 + 5-Hydroxykynurenamine => Hydrogen peroxide + Ammonium + 4,6-Dihydroxyquinoline | cytosol | 1.4.3.4 | (MAOA) or (MAOB) | 15035803, 8920635, 9653080
ACACT1r: acetyl-CoA C-acetyltransferase | 2 Acetyl-CoA <=> CoA + Acetoacetyl-CoA | cytosol | 2.3.1.9 | KRT17 | -
ACACT1rm: acetyl-CoA C-acetyltransferase, mitochondrial | 2 Acetyl-CoA <=> CoA + acetoacetyl-CoA(4-) | mitochondrion | 2.3.1.9 | (HADHA) and (HADHB) or (ACAT1) | -
HACD1m: 3-hydroxyacyl-CoA dehydrogenase (acetoacetyl-CoA) (mitochondria) | H+ + NADH + acetoacetyl-CoA(4-) <=> NAD+ + (S)-3-hydroxybutanoyl-CoA(4-) | mitochondrion | 1.1.1.35 | (HSD17B10) or (HADH) or (HADHA) and (HADHB) | 17143551, 17143552
ECOAH1m: 3-hydroxyacyl-CoA dehydratase (3-hydroxybutanoyl-CoA) (mitochondria) | (S)-3-hydroxybutanoyl-CoA(4-) <=> H2O + crotonoyl-CoA(4-) | mitochondrion | 4.2.1.17 | (AUH) or (HADHA) and (HADHB) or (ECHS1) | 7558027
r0541: Glutaryl-CoA:(acceptor) 2,3-oxidoreductase (decarboxylating) Fatty acid metabolism EC:1.3.99.7 | H+ + glutaryl-CoA(5-) + ubiquinone-10 <=> CO2 + crotonoyl-CoA(4-) + Ubiquinol-10 | mitochondrion | 1.3.99.7 | (AV717590.1) or (ENTPD1) or (ENTPD3) or (ENTPD8) | 3081514
ALDD20xm: aldehyde dehydrogenase (indole-3-acetaldehyde, NAD), mitochondrial | H2O + NAD+ + indol-3-ylacetaldehyde => 2 H+ + NADH + indole-3-acetate | mitochondrion | 1.5.1.12 | (ALDH1B1) or (ALDH4A1) or (ALDH2) or (ALDH4A1) | 18983992, 18983993, 6377948
GLUTCOADHm: glutaryl-CoA dehydrogenase (mitochondria) | H+ + glutaryl-CoA(5-) + FAD => CO2 + crotonoyl-CoA(4-) + FADH2 | mitochondrion | 1.3.99.7 | (GCDH) or (GCDH) | -
HACD1x: 3-hydroxyacyl-CoA dehydrogenase (acetoacetyl-CoA) (peroxisome) | H+ + NADH + acetoacetyl-CoA(4-) <=> NAD+ + (S)-3-hydroxybutanoyl-CoA(4-) | peroxisome | 1.1.1.35 | (EHHADH) or (HSD17B4) | 10319576, 11111079
ECOAH1x: 3-hydroxyacyl-CoA dehydratase (3-hydroxybutanoyl-CoA) (perioxisome) | (S)-3-hydroxybutanoyl-CoA(4-) <=> H2O + crotonoyl-CoA(4-) | peroxisome | 4.2.1.17 | (ECH1) or (EHHADH) | 7558027
LTDCL: L-Tryptophan decarboxy-lyase | H+ + L-tryptophan => CO2 + tryptaminium | cytosol | 4.1.1.28 | DDC | 9924972
TRYPTAOX: Tryptamine:oxygen oxidoreductase(deaminating)(flavin-containing) | H2O + O2 + tryptaminium => Hydrogen peroxide + Ammonium + indol-3-ylacetaldehyde | cytosol | 1.4.3.4 | (MAOB) or (AOC1) or (MAOA) or (AOC2) or (AOC2) | 15035803, 8920635, 9653080, 9924972
ALDD20x: aldehyde dehydrogenase (indole-3-acetaldehyde, NAD) | H2O + NAD+ + indol-3-ylacetaldehyde => 2 H+ + NADH + indole-3-acetate | cytosol | 1.2.1.3 | (ALDH1A1) or (ALDH1A2) or (ALDH7A1) or (ALDH1A2) or (ALDH9A1) or (ALDH3A2) or (ALDH1A2) | 18983992, 18983993, 9884322
RE2133C: RE2133 | S-Adenosyl-L-methionine + indole-3-acetate => S-Adenosyl-L-homocysteine + methyl indole-3-acetate | cytosol | 2.1.1.6 | - | 8527006
RE2128C: RE2128 | formaldehyde + tryptaminium <=> H2O + 1,2,3,4-tetrahydro-beta-carboline | cytosol | - | - | 8891913
TRPHYDRO2: L-Tryptophan,tetrahydrobiopterin:oxygen oxidoreductase (5-hydroxylating) | O2 + 5,6,7,8-tetrahydrobiopterin + L-tryptophan => 5-hydroxy-L-tryptophan + 4a-hydroxytetrahydrobiopterin | cytosol | 1.14.16.4 | (TPH1) or (TPH2) | 10727395, 12379098
5HLTDL: 5-Hydroxy-L-tryptophan decarboxy-lyase | H+ + 5-hydroxy-L-tryptophan => CO2 + serotonin(1+) | cytosol | 4.1.1.28 | DDC | 1540578
5HOXINOXDA: 5-Hydroxytryptamine:oxygen oxidoreductase(deaminating)(flavin-containing) | H2O + O2 + serotonin(1+) => Hydrogen peroxide + Ammonium + (5-hydroxyindol-3-yl)acetaldehyde | cytosol | 1.4.3.4 | (MAOA) or (MAOB) | 11134050, 15035803, 8920635, 9653080
5HOXINDACTO2OX: 5-Hydroxyindoleacetaldehyde:oxygen oxidoreductase | H2O + O2 + (5-hydroxyindol-3-yl)acetaldehyde => Hydrogen peroxide + H+ + 5-Hydroxyindoleacetate | cytosol | 1.2.3.1 | AOX1 | 11306106
ACSOMT: S-Adenosyl-L-methionine:N-acetylserotonin O-methyltransferase | S-Adenosyl-L-methionine + 5-Hydroxyindoleacetate => H+ + S-Adenosyl-L-homocysteine + 5-Methoxyindoleacetate | cytosol | 2.1.1.4 | ASMT | 7989373, 8397829, 8574683
r0758: 5-Hydroxyindoleacetaldehyde:NAD+ oxidoreductase Tryptophan metabolism EC:1.2.1.3 | H2O + NAD+ + (5-hydroxyindol-3-yl)acetaldehyde <=> 2 H+ + NADH + 5-Hydroxyindoleacetate | cytosol | 1.2.1.3 | GCH1 | 8155713, 8605195
RE1711C: RE1711 | NADP+ + 5-hydroxytryptophol <=> H+ + NADPH + (5-hydroxyindol-3-yl)acetaldehyde | cytosol | 1.1.1.1 | - | 10336614
SRTN23OX: 5-Hydroxytryptamine:oxygen 2,3-dioxygenase (indole-decyclizing) | O2 + serotonin(1+) => Formyl-5-hydroxykynurenamine | cytosol | 1.13.11.42 | IDO1 | 1061163
SRTNACT: Acetyl-CoA:aralkylamine N-acetyltransferase | serotonin(1+) + Acetyl-CoA => H+ + CoA + N-acetylserotonin | cytosol | 2.3.1.87 | AANAT | 8661026
ACSRTNMT: S-Adenosyl-L-homocysteine:N-acetylserotonin O-methyltransferase | S-Adenosyl-L-methionine + N-acetylserotonin => H+ + S-Adenosyl-L-homocysteine + melatonin | cytosol | 2.1.1.4 | ASMT | 8397829
MELATN23DOX: Melatonin:oxygen 2,3-dioxygenase (indole-decyclizing) | O2 + melatonin => Formyl-N-acetyl-5-methoxykynurenamine | cytosol | 1.13.11.42 | IDO1 | 4814344
RE2439C: RE2439 | 4 H+ + 3 melatonin + 4 superoxide <=> 2 H2O + 3 Formyl-N-acetyl-5-methoxykynurenamine | cytosol | - | - | 12044950
RE2440C: RE2440 | Hydrogen peroxide + 2 Formyl-N-acetyl-5-methoxykynurenamine <=> H+ + CO2 + Formate + 2 N-acetyl-5-methoxykynuramine | cytosol | - | - | 12044950
r0239: N-Formylanthranilate amidohydrolase Tryptophan metabolism EC:3.5.1.9 | H2O + N-formylanthranilate <=> H+ + Formate + anthranilate | cytosol | 3.5.1.9 | (ACSS1) or (ACSS2) or (ACSS3) | 4140137, 4190298
MELATNOX: Melatonin:NADP oxidoreductase | O2 + H+ + NADPH + melatonin => H2O + NADP+ + 6-Hydroxymelatonin | cytosol | 1.14.14.1 | (CYP2C19) or (CYP1A1) or (CYP1B1) or (CYP1A2) | 15616152
RE2426C: RE2426 | H2O + melatonin <=> 2 H+ + 6-Hydroxymelatonin | cytosol | - | - | 12044950
RE2601C: RE2601 | H2O + melatonin <=> H+ + melatonin radical | cytosol | - | - | 12044950
RE2746C: RE2746 | H+ + melatonin radical <=> H2O + cyclic 3-hydroxymelatonin | cytosol | - | - | 12044950
SRTNMTX: S-Adenosyl-L-methionine:amine N-methyltransferase (srtn) | S-Adenosyl-L-methionine + serotonin(1+) => H+ + S-Adenosyl-L-homocysteine + N-Methylserotonin | cytosol | 2.1.1.49 | INMT | -
RE2129C: RE2129 | serotonin(1+) + formaldehyde <=> H2O + 6-hydroxy-1,2,3,4-tetrahydro-beta-carboline | cytosol | - | - | 8891913
5HTRPDOX: 5-Hydroxy-L-tryptophan:oxygen 2,3-dioxygenase (indole-decyclizing) | O2 + 5-hydroxy-L-tryptophan => 5-hydroxy-N-formylkynurenine | cytosol | 1.13.11.52 | IDO1 | 10564724
TRPO2: L-Tryptophan:oxygen 2,3-oxidoreductase (decyclizing) | O2 + L-tryptophan => N-formyl-L-kynurenine | cytosol | 1.13.11.11 | TDO2 | 8666386
FKYNH: N-Formyl-L-kynurenine amidohydrolase | H2O + N-formyl-L-kynurenine => H+ + Formate + L-kynurenine | cytosol | 3.5.1.9 | - | -
KYN: kynureninase | H2O + L-kynurenine => H+ + L-alanine + anthranilate | cytosol | 3.7.1.3 | KYNU | 9180257
KYN3OX: kynurenine 3-monooxygenase | O2 + H+ + NADPH + L-kynurenine => H2O + NADP+ + 3-hydroxy-L-kynurenine | cytosol | 1.14.13.9 | KMO | 9237672
3HKYNAKGAT: 3-Hydroxy-L-kynurenine:2-oxoglutarate aminotransferase | 2-Oxoglutarate + 3-hydroxy-L-kynurenine => 4-(2-Amino-3-hydroxyphenyl)-2,4-dioxobutanoate + L-glutamate(1-) | cytosol | 2.6.1.7 | (AADAT) or (KYAT1) or (AADAT) | 13357462
r0647: Spontaneous reaction | H2O + Xanthurenic acid <=> 4-(2-Amino-3-hydroxyphenyl)-2,4-dioxobutanoate | cytosol | - | - | 18124509, 6027578
RE1233C: RE1233 | 2-Oxoglutarate + L-kynurenine <=> H2O + L-glutamate(1-) + kynurenate | cytosol | 2.6.1.7 | KYAT1 | 10756023
RE2349C: RE2349 | 2-Oxoglutarate + 3-hydroxy-L-kynurenine <=> H2O + L-glutamate(1-) + Xanthurenic acid | cytosol | 2.6.1.7 | KYAT1 | 10559215, 8908429
RE2594C: RE2594 | Xanthurenic acid <=> H+ + oxoxanthurenate | cytosol | - | - | 8908429, 8986443
RE2596C: RE2596 | 2-Oxoglutarate + 3-hydroxykynurenine-O-beta-D-glucoside <=> H2O + L-glutamate(1-) + xanthurenate-8-O-beta-D-glucoside | cytosol | - | - | 10409626
3HXKYNDCL: 3-Hydroxykynurenamine decarboxy-lyase | H+ + 3-hydroxy-L-kynurenine => CO2 + 3-Hydroxykynurenamine | cytosol | 4.1.1.- | DDC | -
3HXKYNOXDA: 3-Hydroxykynurenamine:oxygen oxidoreductase(deaminating)(flavin-containing) | O2 + 3-Hydroxykynurenamine => Hydrogen peroxide + Ammonium + quinoline-4,8-diol | cytosol | 1.4.3.4 | (MAOA) or (MAOB) | 15035803, 8920635, 9653080
HKYNH: 3-Hydroxy-L-kynurenine hydrolase | H2O + 3-hydroxy-L-kynurenine => 3-hydroxyanthranilate + L-alanine | cytosol | 3.7.1.3 | KYNU | 9180257
3HAO: 3-hydroxyanthranilate 3,4-dioxygenase | O2 + 3-hydroxyanthranilate => H+ + cis,cis-2-amino-3-(3-oxoprop-1-enyl)but-2-enedioate | cytosol | 1.13.11.6 | HAAO | 7514594
PCLAD: picolinic acid decarboxylase | H+ + cis,cis-2-amino-3-(3-oxoprop-1-enyl)but-2-enedioate => CO2 + 2-aminomuconate 6-semialdehyde(1-) | cytosol | 4.1.1.45 | ACMSD | 12140278
r0645: 2-Aminomuconate semialdehyde:NAD+ 6-oxidoreductase Tryptophan metabolism EC:1.2.1.32 | H2O + NAD+ + 2-aminomuconate 6-semialdehyde(1-) <=> 2 H+ + NADH + 2-aminomuconate(2-) | cytosol | 1.2.1.32 | - | -
AMCOXO: 2-aminomuconate reductase | H2O + H+ + NADPH + 2-aminomuconate(2-) => Ammonium + NADP+ + 2-oxoadipate(2-) | cytosol | 1.5.1.- | - | -
2OXOADPTm: 2-oxoadipate shuttle (cytosol/mitochondria) | 2-Oxoglutarate [mitochondrion] + 2-oxoadipate(2-) [cytosol] <=> 2-Oxoglutarate [cytosol] + 2-oxoadipate(2-) [mitochondrion] | several | - | SLC25A21 | 11083877
KYNAKGAT: L-Kynurenine:2-oxoglutarate aminotransferase | 2-Oxoglutarate + L-kynurenine => L-glutamate(1-) + 4-(2-aminophenyl)-2,4-dioxobutanoate | cytosol | 2.6.1.7 | (AADAT) or (KYAT1) or (AADAT) | 15016471
KYNATESYN: 4-(2-Aminophenyl)-2,4-dioxobutanoate dehydratase | 4-(2-aminophenyl)-2,4-dioxobutanoate => H2O + kynurenate | cytosol | - | - | 15016471, 16008534
RE0549C: RE0549 | 2-aminomuconate 6-semialdehyde(1-) <=> H2O + H+ + Picolinic acid | cytosol | - | - | 9291104
QUILSYN: Quinolinate Synthase (Eukaryotic) | cis,cis-2-amino-3-(3-oxoprop-1-enyl)but-2-enedioate => H2O + H+ + quinolinate(2-) | cytosol | - | - | 12140278
LFORKYNHYD: L-Formylkynurenine hydrolase | H2O + N-formyl-L-kynurenine => H+ + L-alanine + N-formylanthranilate | cytosol | 3.7.1.3 | KYNU | -
RE1233M: RE1233 | 2-Oxoglutarate + L-kynurenine <=> H2O + L-glutamate(1-) + kynurenate | mitochondrion | 2.6.1.7 | AADAT | 10756023
RE2349M: RE2349 | 2-Oxoglutarate + 3-hydroxy-L-kynurenine <=> H2O + L-glutamate(1-) + Xanthurenic acid | mitochondrion | 2.6.1.7 | AADAT | 10559215, 8908429
RE1711M: RE1711 | NADP+ + 5-hydroxytryptophol <=> H+ + NADPH + (5-hydroxyindol-3-yl)acetaldehyde | mitochondrion | 1.1.1.1 | ADHFE1 | 10336614
5HOXINDACTOXm: 5-Hydroxyindoleacetaldehyde:NAD+ oxidoreductase (mito) | H2O + NAD+ + (5-hydroxyindol-3-yl)acetaldehyde => 2 H+ + NADH + 5-Hydroxyindoleacetate | mitochondrion | 1.5.1.12 | (ALDH4A1) or (ALDH1B1) or (ALDH4A1) or (ALDH2) | 11306106
RE2442C: RE2442 | H+ + NADH + 3-hydroxykynurenine-O-beta-D-glucoside <=> Ammonium + NAD+ + 4-(2-amino-3-hydroxyphenyl)-4-oxobutanoic acid O-glucoside | cytosol | - | - | 10409626
RE2443C: RE2443 | Reduced glutathione + 3-hydroxykynurenine-O-beta-D-glucoside <=> H2O + glutathionyl-3-hydroxykynurenine glucoside | cytosol | 2.5.1.18 | - | 10409626
RE2443M: RE2443 | glutathionate(1-) + 3-hydroxykynurenine-O-beta-D-glucoside <=> H2O + glutathionyl-3-hydroxykynurenine glucoside | mitochondrion | 2.5.1.18 | (GSTZ1) or (MGST1) or (GSTK1) | 10409626
RE2476C: RE2476 | D-Mannose + L-tryptophan <=> H2O + 1-(1,2,3,4,5-pentahydroxypent-1-yl)-1,2,3,4-tetrahydro-beta-carboline-3-carboxylate | cytosol | - | - | 10493906
RE2477C: RE2477 | S-Adenosyl-L-methionine + beta-carboline => H+ + S-Adenosyl-L-homocysteine + Harman | cytosol | - | - | 1528988
RE2562C: RE2562 | S-Adenosyl-L-methionine + 5-hydroxytryptophol => H+ + S-Adenosyl-L-homocysteine + 5-methoxytryptophol | cytosol | 2.1.1.6 | - | 11821057, 7743212